One subsystem of Path2Models BMID000000142574, a genome-scale metabolic model of Alistipes finegoldii (strain DSM 17242 / JCM 16770 / AHN 2437 / CCUG 46020 / CIP 107999): 22 reactions and 12 genes.
The model assigns no subsystems; reactions are grouped by the KEGG pathway of their KEGG reaction, so a group may be only a fragment of its pathway. Arrows are two-way because the pipeline did not curate directions.

1. L-serine hydro-lyase [adding 1-C-(indol-3-yl)glycerol 3-phosphate; L-tryptophan and glyceraldehyde-3-phosphate-forming], EC 4.2.1.20
   H2O + D-glyceraldehyde 3-phosphate + L-tryptophan zwitterion ⇌ L-serine + (1S,2R)-1-C-(indol-3-yl)glycerol 3-phosphate(2-)  (intracellular)
   Genes: Alfi_3176

2. L-serine hydro-lyase (adding indole; L-tryptophan-forming), EC 4.2.1.122, 4.2.1.20
   H2O + L-tryptophan zwitterion ⇌ indole + L-serine  (intracellular)
   Genes: Alfi_3176

3. L-tyrosine:2-oxoglutarate aminotransferase, EC 2.6.1.1, 2.6.1.5, 2.6.1.57, 2.6.1.9
   2-oxoglutarate + L-tyrosine zwitterion ⇌ 3-(4-hydroxyphenyl)pyruvate + L-glutamate  (intracellular)
   Genes: Alfi_2055 or Alfi_2980

4. Prephenate:NAD+ oxidoreductase(decarboxylating), EC 1.3.1.12, 1.3.1.43, 1.3.1.52
   prephenate + NAD(+) ⇌ NADH(2-) + CO(2) + 3-(4-hydroxyphenyl)pyruvate  (intracellular)
   Genes: Alfi_0257

5. Prephenate:NADP+ oxidoreductase(decarboxylating), EC 1.3.1.13, 1.3.1.43
   CO(2) + 3-(4-hydroxyphenyl)pyruvate + NADPH ⇌ NADP(+) + prephenate  (intracellular)
   Genes: Alfi_0257

6. Shikimate:NADP+ 3-oxidoreductase, EC 1.1.1.25, 1.1.1.282
   H(+) + NADPH + 3-Dehydroshikimate ⇌ NADP(+) + shikimate  (intracellular)
   Genes: Alfi_3147

7. ATP:shikimate 3-phosphotransferase, EC 2.7.1.71
   H(+) + 3-phosphoshikimate + ADP ⇌ ATP + shikimate  (intracellular)
   Genes: Alfi_2879

8. Shikimate:pyrroloquinoline-quinone 3-oxidoreductase, EC 1.1.5.8, 1.1.99.25
   3-Dehydroshikimate + pyrroloquinoline quinol(3-) ⇌ pyrroloquinoline quinone + shikimate  (intracellular)
   Genes: Alfi_3147

9. shikimate:NAD+ 3-oxidoreductase, EC 1.1.1.-, 1.1.1.25, 1.1.1.282
   H(+) + NADH(2-) + 3-Dehydroshikimate ⇌ shikimate + NAD(+)  (intracellular)
   Genes: Alfi_3147

10. L-phenylalanine:NAD+ oxidoreductase (deaminating), EC 1.4.1.20, 1.4.1.9
   H2O + NAD(+) + L-phenylalanine ⇌ H(+) + NADH(2-) + NH4(+) + keto-phenylpyruvate  (intracellular)
   Genes: Alfi_2055 or Alfi_2980

11. L-Phenylalanine:oxygen oxidoreductase (deaminating), EC 1.4.3.2
   H2O + dioxygen + L-phenylalanine ⇌ NH4(+) + keto-phenylpyruvate + hydrogen peroxide  (intracellular)
   Genes: Alfi_2055 or Alfi_2980

12. L-Tyrosine:oxygen oxidoreductase (deaminating), EC 1.4.3.2
   H(+) + H2O + dioxygen + L-tyrosine zwitterion ⇌ H(+) + NH4(+) + 3-(4-hydroxyphenyl)pyruvate + hydrogen peroxide  (intracellular)
   Genes: Alfi_2055 or Alfi_2980

13. L-tyrosine:pyruvate aminotransferase, EC 2.6.1.58
   pyruvate + L-tyrosine zwitterion ⇌ 3-(4-hydroxyphenyl)pyruvate + L-alanine zwitterion  (intracellular)
   Genes: Alfi_2055 or Alfi_2980

14. L-phenylalanine:pyruvate aminotransferase, EC 2.6.1.58
   pyruvate + L-phenylalanine ⇌ keto-phenylpyruvate + L-alanine zwitterion  (intracellular)
   Genes: Alfi_2055 or Alfi_2980

15. L-Phenylalanine:2-oxoglutarate aminotransferase, EC 2.6.1.1, 2.6.1.24, 2.6.1.42, 2.6.1.5, 2.6.1.57, 2.6.1.58, 2.6.1.60, 2.6.1.7, 2.6.1.9
   2-oxoglutarate + L-phenylalanine ⇌ keto-phenylpyruvate + L-glutamate  (intracellular)
   Genes: Alfi_2980 or Alfi_2055

16. prephenate hydro-lyase (decarboxylating; phenylpyruvate-forming), EC 1.3.1.12, 4.2.1.51, 4.2.1.91
   H(+) + prephenate ⇌ CO(2) + H2O + keto-phenylpyruvate  (intracellular)
   Genes: Alfi_1183

17. L-arogenate hydro-lyase (decarboxylating; L-phenylalanine-forming), EC 4.2.1.51, 4.2.1.91
   H(+) + L-arogenate(1-) ⇌ CO(2) + H2O + L-phenylalanine  (intracellular)
   Genes: Alfi_1183

18. Chorismate pyruvatemutase, EC 5.4.99.5
   chorismate(2-) ⇌ prephenate  (intracellular)
   Genes: Alfi_1184

19. 5-O-(1-Carboxyvinyl)-3-phosphoshikimate phosphate-lyase (chorismate-forming), EC 4.2.3.5
   chorismate(2-) + phosphate ⇌ 5-O-(1-carboxylatovinyl)-3-phosphonatoshikimate  (intracellular)
   Genes: Alfi_0171

20. Phosphoenolpyruvate:3-phosphoshikimate 5-O-(1-carboxyvinyl)-transferase, EC 2.5.1.19
   3-phosphoshikimate + phosphoenolpyruvate ⇌ 5-O-(1-carboxylatovinyl)-3-phosphonatoshikimate + phosphate  (intracellular)
   Genes: Alfi_0170

21. 3-Dehydroquinate hydro-lyase, EC 4.2.1.10
   H2O + 3-Dehydroshikimate ⇌ (-)-3-dehydroquinate  (intracellular)
   Genes: Alfi_0126

22. 2-Dehydro-3-deoxy-D-arabino-heptonate 7-phosphate phosphate-lyase (cyclyzing), EC 4.2.3.4, 4.6.1.3
   (-)-3-dehydroquinate + phosphate ⇌ 7-phospho-2-dehydro-3-deoxy-D-arabino-heptonate  (intracellular)
   Genes: Alfi_2514

Genes: Alfi_3176, Alfi_2055, Alfi_2980, Alfi_0171, Alfi_1184, Alfi_1183, Alfi_0257, Alfi_0170, Alfi_2879, Alfi_3147, Alfi_0126, Alfi_2514

Subsystem: Phenylalanine, tyrosine and tryptophan biosynthesis